Alternate Carbon Metabolism in Phocaeicola salanitronis DSM 18170
Subsystem of KBase model GCF_000190575.1, a genome-scale metabolic model of Phocaeicola salanitronis DSM 18170. It holds 4 reactions and 21 genes.
The model file names no subsystems; reactions are grouped by the subsystem or pathway that their identifiers have in BiGG, VMH, KEGG or MetaCyc, so a group may be only a fragment of its pathway.

reaction | equation | compartment | EC | gene rule | PMID
rxn00816_c0: Lactose galactohydrolase | H2O + LACT ⇌ D-Glucose + Galactose | cytosol | 3.2.1.108, 3.2.1.23 | BACSA_RS16690 and BACSA_RS08485 and BACSA_RS07535 and BACSA_RS15040 and BACSA_RS00815 and BACSA_RS00660 and BACSA_RS17870 and BACSA_RS13095 and BACSA_RS17845 and BACSA_RS11420 and BACSA_RS12215 and BACSA_RS16685 and BACSA_RS13975 and BACSA_RS15120 and BACSA_RS08025 and BACSA_RS04455 and BACSA_RS09910 | -
rxn08129_c0: Amylomaltase (maltohexaose) | Maltose + Maltohexaose ⇌ D-Glucose + Maltoheptaose | cytosol | 2.4.1.25 | BACSA_RS01570 and BACSA_RS10305 | -
rxn01133_c0: Acetyl-CoA:maltose O-acetyltransferase | Acetyl-CoA + Maltose → CoA + Acetyl-maltose | cytosol | 2.3.1.79 | BACSA_RS03680 and BACSA_RS14720 | -
rxn09341_c0: UDP-N-acetyl-D-glucosamine pyrophosphohydrolase (periplasm) | 2 H+ + UMP + N-Acetyl-D-glucosamine1-phosphate → H2O + UDP-N-acetylglucosamine | cytosol | 3.6.1.45 | - | -